Isoquinoline alkaloid biosynthesis in Mannheimia haemolytica USDA-ARS-USMARC-185
Subsystem of Path2Models BMID000000142633, a genome-scale metabolic model of Mannheimia haemolytica USDA-ARS-USMARC-185. It holds 2 reactions and 2 genes.
The model assigns no subsystems; reactions are grouped by the KEGG pathway of their KEGG reaction, so a group may be only a fragment of its pathway. Arrows are two-way because the pipeline did not curate directions.

1. L-tyrosine:2-oxoglutarate aminotransferase, EC 2.6.1.1, 2.6.1.5, 2.6.1.57, 2.6.1.9
   2-oxoglutarate + L-tyrosine zwitterion ⇌ 3-(4-hydroxyphenyl)pyruvate + L-glutamate  (intracellular)
   Genes: D648_11690 or D648_21610
   KEGG R00734

2. L-Tyrosine:oxygen oxidoreductase (deaminating), EC 1.4.3.2
   H(+) + H2O + dioxygen + L-tyrosine zwitterion ⇌ H(+) + NH4(+) + 3-(4-hydroxyphenyl)pyruvate + hydrogen peroxide  (intracellular)
   Genes: D648_11690 or D648_21610
   KEGG R00729

Genes: D648_11690, D648_21610